CoA synthesis in Lactobacillus parabuchneri DSM 5707 NBRC 107865
Subsystem of AGORA2 Lactobacillus parabuchneri DSM 5707 NBRC 107865, a genome-scale metabolic model of Lactobacillus parabuchneri DSM 5707 NBRC 107865, version 2.01. It holds 8 reactions and 9 genes.
Reactions are grouped by the subsystem they have in other AGORA2 strains.

- apoprotein + CoA -> acyl carrier protein + H+ + adenosine 3,5-bismonophosphate(4-) in the cytoplasm. acyl-carrier protein synthase (EC 2.7.8.7), encoded by FC51_RS08830.
- 2-Dehydropantoate + H+ + NADPH <-> NADP+ + (R)-Pantoate in the cytoplasm. 2 dehydropantoate 2 reductase (EC 1.1.1.169), encoded by FC51_RS08445 or FC51_RS03125 or FC51_RS07520 or FC51_RS10400.
- ATP + (R)-Pantothenate -> D-4-Phosphopantothenate + ADP + H+ in the cytoplasm. Pantothenate Kinase (EC 2.7.1.33), encoded by FC51_RS04295.
- D-4-Phosphopantothenate + ATP + L-cysteine -> N-((R)-4-Phosphopantothenoyl)-L-cysteine + AMP + H+ + Diphosphate in the cytoplasm. Phosphopantothenate-Cysteine Ligase (EC 6.3.2.-, 6.3.2.5), encoded by FC51_RS01840.
- N-((R)-4-Phosphopantothenoyl)-L-cysteine + H+ -> CO2 + Pantetheine 4-phosphate in the cytoplasm. Phosphopantothenoylcysteine Decarboxylase (EC 4.1.1.36), encoded by FC51_RS01840 and FC51_RS01840.
- ATP + H+ + Pantetheine 4-phosphate -> Dephospho-CoA + Diphosphate in the cytoplasm. Phosphopantetheine Adenylyltransferase (Ec 2.7.7.3), encoded by FC51_RS07690.
- ATP + Dephospho-CoA -> ADP + CoA + H+ in the cytoplasm. Dephospho Coenzyme A Kinase (EC 2.7.1.24), encoded by FC51_RS02170.
- D-4-Phosphopantothenate + CTP + L-cysteine -> N-((R)-4-Phosphopantothenoyl)-L-cysteine + CMP + H+ + Diphosphate in the cytoplasm. (R)-4-Phosphopantothenate:L-Cysteine Ligase Ec:6.3.2.5, encoded by FC51_RS01840.

Genes: FC51_RS08830, FC51_RS02170, FC51_RS08445, FC51_RS03125, FC51_RS07520, FC51_RS10400, FC51_RS04295, FC51_RS01840, FC51_RS07690